Galactose metabolism in an organism or community that the file does not name
Subsystem of SRR9220458.asm1 (Gibbons-Lab/2021_microbiome_course_data), a genome-scale metabolic model of an organism or community that the file does not name. It holds 7 reactions and 8 genes.
The model file names no subsystems; reactions are grouped by the subsystem or pathway that their identifiers have in BiGG, VMH, KEGG or MetaCyc, so a group may be only a fragment of its pathway.

- D-Galactose 6-phosphate <=> D-Tagatose 6-phosphate in the cytosol. Galactose-6-phosphate isomerase, encoded by k141_500_21.
- CTP + D-Tagatose 6-phosphate => CDP + H+ + D-Tagatose 1,6-biphosphate in the cytosol. CT6PT, encoded by k141_163_22 or k141_64_17.
- ITP + D-Tagatose 6-phosphate => H+ + IDP + D-Tagatose 1,6-biphosphate in the cytosol. IT6PT, encoded by k141_90_37.
- D-Tagatose 6-phosphate + UTP => H+ + D-Tagatose 1,6-biphosphate + UDP in the cytosol. UT6PT, encoded by k141_163_22 or k141_64_17.
- Beta D-Galactose => D-Galactose in the cytosol. Aldose 1-epimerase (galactose) (EC 5.1.3.3), encoded by k141_244_13 or k141_64_16.
- Alpha-D-Galactose 1-phosphate + H+ + UTP <=> Diphosphate + UDPgalactose in the cytosol. Galactose 1 phosphate uridylyltransferase (EC 2.7.7.10, 2.7.7.64), encoded by k141_307_36.
- H2O + Raffinose => D-Galactose + Sucrose in the cytosol. Raffinose galactohydrolase (EC 3.2.1.22), encoded by k141_411_12.

Genes: k141_163_22, k141_64_17, k141_500_21, k141_244_13, k141_64_16, k141_307_36, k141_90_37, k141_411_12